Pathway: Biosynthesis of nucleotide sugars - Acetobacter ghanensis
KEGG pathway aghn01250
Organism: Acetobacter ghanensis (Prokaryotes > Bacteria > Alphaproteobacteria > Acetobacter)
Genes are placed on KEGG's reference pathway by orthology. The organism may not use every step.
Only part of this genome's gene assignments is listed here.
Class: Pathway map

UDP-GlcNAc biosynthesis, prokaryotes, Fru-6P => UDP-GlcNAc (module M00909, complete in this genome):
(1) D-Fructose 6-phosphate => D-Glucosamine 6-phosphate. Reaction R00768.
(2) D-Glucosamine 6-phosphate => alpha-D-Glucosamine 1-phosphate. Reaction R02060.
(3) alpha-D-Glucosamine 1-phosphate => N-Acetyl-alpha-D-glucosamine 1-phosphate. Acetyl-CoA + alpha-D-Glucosamine 1-phosphate <=> CoA + N-Acetyl-alpha-D-glucosamine 1-phosphate (R05332, EC 2.3.1.157). Catalysed by bifunctional UDP-N-acetylglucosamine pyrophosphorylase / glucosamine-1-phosphate N-acetyltransferase: glmU (AGA_2026).
(4) N-Acetyl-alpha-D-glucosamine 1-phosphate => UDP-N-acetyl-alpha-D-glucosamine. UTP + N-Acetyl-alpha-D-glucosamine 1-phosphate <=> Diphosphate + UDP-N-acetyl-alpha-D-glucosamine (R00416, EC 2.7.7.23). Catalysed by bifunctional UDP-N-acetylglucosamine pyrophosphorylase / glucosamine-1-phosphate N-acetyltransferase: glmU.

Further reactions:
* alpha-D-Glucose 6-phosphate => D-Glucose 1-phosphate. D-Glucose 1-phosphate <=> alpha-D-Glucose 6-phosphate (R00959, EC 5.4.2.2). Catalysed by phosphoglucomutase: pgm (AGA_1874).
* UDP-glucose <=> UDP-alpha-D-galactose (R00291, EC 5.1.3.2). Catalysed by UDP-glucose 4-epimerase: galE (AGA_260).

Modules complete in this genome:
* UDP-GlcNAc biosynthesis, prokaryotes, Fru-6P => UDP-GlcNAc (M00909)
